# Biosynthesis of secondary metabolites - Helicoverpa armigera (cotton bollworm) (part 2 of 2)
KEGG pathway haw01110
Organism: Helicoverpa armigera (cotton bollworm) (Eukaryotes > Animals > Insects > Lepidoptera)
The steps and any description are KEGG's general ones. This genome's genes are matched to them by orthology.

## Further reactions
Phosphatidylethanolamine <=> 1,2-Diacyl-sn-glycerol. Phosphatidylethanolamine + H2O <=> 1,2-Diacyl-sn-glycerol + Ethanolamine phosphate (R02052, EC 3.1.4.62). Catalysed by sphingomyelin synthase / ceramide phosphoethanolamine synthase / phosphatidylethanolamine phospholipase C: 110375208, 135117377; ceramide phosphoethanolamine synthase / phosphatidylethanolamine phospholipase C: 110384096.
Phosphatidylethanolamine <=> 1,2-Diacyl-sn-glycerol. CDP-ethanolamine + 1,2-Diacyl-sn-glycerol <=> CMP + Phosphatidylethanolamine (R02057, EC 2.7.8.1). Catalysed by ethanolaminephosphotransferase: 110376610, 110384363; choline/ethanolamine phosphotransferase: bbc (110375203).
ADP <=> ATP. ATP + NDP <=> ADP + Nucleoside triphosphate (R00331, EC 2.7.4.6). Catalysed by nucleoside-diphosphate kinase: 110375143, nmdyn-D7 (110378922), 110378923, 110380261, awd (110382805); adenylate/nucleoside-diphosphate kinase: 110371524.
L-Ornithine <=> L-Glutamate 5-semialdehyde. L-Ornithine + 2-Oxoglutarate <=> L-Glutamate 5-semialdehyde + L-Glutamate (R00667, EC 2.6.1.13). Catalysed by ornithine--oxo-acid transaminase: Oat (110378530).
L-Glutamate 5-semialdehyde <=> L-Glutamyl 5-phosphate. L-Glutamate 5-semialdehyde + Orthophosphate + NADP+ <=> L-Glutamyl 5-phosphate + NADPH + H+ (R03313, EC 1.2.1.41). Catalysed by delta-1-pyrroline-5-carboxylate synthetase: P5CS.
L-Ornithine <=> Putrescine. L-Ornithine <=> Putrescine + CO2 (R00670, EC 4.1.1.17). Catalysed by ornithine decarboxylase: 110377643.
S-Adenosylmethioninamine + Putrescine <=> Spermidine. S-Adenosylmethioninamine + Putrescine <=> 5'-Methylthioadenosine + Spermidine (R01920, EC 2.5.1.16). Catalysed by spermidine synthase: SpdS (110384371).
sn-Glycerol 3-phosphate <=> Glycerone phosphate. sn-Glycerol 3-phosphate + NAD+ <=> Glycerone phosphate + NADH + H+ (R00842, EC 1.1.1.8). Catalysed by glycerol-3-phosphate dehydrogenase (NAD+): Gpdh1 (110373868).
sn-Glycerol 3-phosphate <=> Glycerone phosphate. sn-Glycerol 3-phosphate + FAD <=> Glycerone phosphate + FADH2 (R00848, EC 1.1.5.3). Catalysed by glycerol-3-phosphate dehydrogenase: Gpo1 (110373058).
sn-Glycerol 3-phosphate <=> 1-Acyl-sn-glycerol 3-phosphate. sn-Glycerol 3-phosphate + Acyl-CoA <=> 1-Acyl-sn-glycerol 3-phosphate + CoA (R00851, EC 2.3.1.15). Catalysed by glycerol-3-phosphate O-acyltransferase 1/2: mino (110373571); glycerol-3-phosphate O-acyltransferase 3/4: Gpat4 (110380539).
D-Ribulose 5-phosphate <=> D-Xylulose 5-phosphate (R01529, EC 5.1.3.1). Catalysed by ribulose-phosphate 3-epimerase: Rpe (110375125).
4-Hydroxy-3-polyprenylbenzoate <=> 3,4-Dihydroxy-5-polyprenylbenzoate. 4-Hydroxy-3-polyprenylbenzoate + 2 Reduced [2Fe-2S] ferredoxin + Oxygen + 2 H+ <=> 3,4-Dihydroxy-5-polyprenylbenzoate + 2 Oxidized [2Fe-2S] ferredoxin + H2O (R08770, EC 1.14.15.45). Catalysed by 4-hydroxy-3-polyprenylbenzoate 5-hydroxylase / 2-methoxy-6-polyprenylphenol 4-hydroxylase: Coq6 (110379099).
3,4-Dihydroxy-5-polyprenylbenzoate <=> 3-Methoxy-4-hydroxy-5-polyprenylbenzoate. 3,4-Dihydroxy-5-polyprenylbenzoate + S-Adenosyl-L-methionine <=> 3-Methoxy-4-hydroxy-5-polyprenylbenzoate + S-Adenosyl-L-homocysteine (R08771, EC 2.1.1.114). Catalysed by polyprenyldihydroxybenzoate methyltransferase / 3-demethylubiquinol 3-O-methyltransferase: Coq3 (110381146).
3-Methoxy-4-hydroxy-5-polyprenylbenzoate <=> 2-Polyprenyl-6-methoxyphenol. 3-Methoxy-4-hydroxy-5-polyprenylbenzoate <=> 2-Polyprenyl-6-methoxyphenol + CO2 (R08772, EC 4.1.1.130). Catalysed by 4-hydroxy-3-methoxy-5-polyprenylbenzoate decarboxylase: Coq4 (110383858).
2-Polyprenyl-6-methoxyphenol <=> 2-Polyprenyl-6-methoxy-1,4-benzoquinone. 2-Polyprenyl-6-methoxyphenol + Oxygen <=> 2-Polyprenyl-6-methoxy-1,4-benzoquinone + H2O (R08773, EC 1.14.13.-). Catalysed by 4-hydroxy-3-polyprenylbenzoate 5-hydroxylase / 2-methoxy-6-polyprenylphenol 4-hydroxylase: Coq6.
2-Polyprenyl-6-methoxy-1,4-benzoquinone <=> 2-Polyprenyl-3-methyl-6-methoxy-1,4-benzoquinone. 2-Polyprenyl-6-methoxy-1,4-benzoquinone + S-Adenosyl-L-methionine <=> 2-Polyprenyl-3-methyl-6-methoxy-1,4-benzoquinone + S-Adenosyl-L-homocysteine (R08774). Catalysed by 2-methoxy-6-polyprenyl-1,4-benzoquinol methylase: Coq5.
2-Polyprenyl-3-methyl-6-methoxy-1,4-benzoquinone <=> 2-Polyprenyl-3-methyl-5-hydroxy-6-methoxy-1,4-benzoquinone. 2-Polyprenyl-3-methyl-6-methoxy-1,4-benzoquinone + Reduced acceptor + Oxygen <=> 2-Polyprenyl-3-methyl-5-hydroxy-6-methoxy-1,4-benzoquinone + Acceptor + H2O (R08775, EC 1.14.13.-). Catalysed by 3-demethoxyubiquinol 3-hydroxylase: Coq7.
2-Polyprenyl-3-methyl-5-hydroxy-6-methoxy-1,4-benzoquinone <=> Ubiquinone. 2-Polyprenyl-3-methyl-5-hydroxy-6-methoxy-1,4-benzoquinone + S-Adenosyl-L-methionine <=> Ubiquinone + S-Adenosyl-L-homocysteine (R08781, EC 2.1.1.64). Catalysed by polyprenyldihydroxybenzoate methyltransferase / 3-demethylubiquinol 3-O-methyltransferase: Coq3.
2-Polyprenyl-3-methyl-6-methoxy-1,4-benzoquinone <=> 2-Polyprenyl-3-methyl-5-hydroxy-6-methoxy-1,4-benzoquinone. 2-Polyprenyl-3-methyl-6-methoxy-1,4-benzoquinone + NADH + Oxygen <=> 2-Polyprenyl-3-methyl-5-hydroxy-6-methoxy-1,4-benzoquinone + NAD+ + H2O (R13408, EC 1.14.13.253). Catalysed by 3-demethoxyubiquinone 3-hydroxylase (NADH): Coq7.
D-Fructose 6-phosphate <=> D-Fructose 1,6-bisphosphate. ATP + D-Fructose 6-phosphate <=> ADP + D-Fructose 1,6-bisphosphate (R00756, EC 2.7.1.11). Catalysed by 6-phosphofructokinase 1: Pfk (110375111).
D-Fructose 1,6-bisphosphate <=> Glycerone phosphate + D-Glyceraldehyde 3-phosphate (R01068, EC 4.1.2.13). Catalysed by fructose-bisphosphate aldolase, class I: Ald1 (110380063), 110380069.
D-Glyceraldehyde 3-phosphate <=> Glycerone phosphate (R01015, EC 5.3.1.1). Catalysed by triosephosphate isomerase (TIM): Tpi (110377797).
D-Glyceraldehyde 3-phosphate <=> 3-Phospho-D-glyceroyl phosphate. D-Glyceraldehyde 3-phosphate + Orthophosphate + NAD+ <=> 3-Phospho-D-glyceroyl phosphate + NADH + H+ (R01061, EC 1.2.1.12). Catalysed by glyceraldehyde 3-phosphate dehydrogenase (phosphorylating): 110377691.
D-Glyceraldehyde 3-phosphate + D-Fructose 6-phosphate <=> D-Erythrose 4-phosphate + D-Xylulose 5-phosphate. D-Fructose 6-phosphate + D-Glyceraldehyde 3-phosphate <=> D-Erythrose 4-phosphate + D-Xylulose 5-phosphate (R01067, EC 2.2.1.1). Catalysed by transketolase: 110378664.
D-Glyceraldehyde 3-phosphate + Sedoheptulose 7-phosphate <=> D-Xylulose 5-phosphate + D-Ribose 5-phosphate. Sedoheptulose 7-phosphate + D-Glyceraldehyde 3-phosphate <=> D-Ribose 5-phosphate + D-Xylulose 5-phosphate (R01641, EC 2.2.1.1). Catalysed by transketolase: 110378664.
D-Ribose 5-phosphate <=> D-Ribulose 5-phosphate (R01056, EC 5.3.1.6). Catalysed by ribose 5-phosphate isomerase A: Rpi (110372296).
D-Glyceraldehyde 3-phosphate + Sedoheptulose 7-phosphate <=> D-Erythrose 4-phosphate + D-Fructose 6-phosphate. Sedoheptulose 7-phosphate + D-Glyceraldehyde 3-phosphate <=> D-Erythrose 4-phosphate + D-Fructose 6-phosphate (R08575, EC 2.2.1.2). Catalysed by transaldolase: Taldo (110372359).
D-Fructose 6-phosphate <=> D-Fructose 1,6-bisphosphate. D-Fructose 1,6-bisphosphate + H2O <=> D-Fructose 6-phosphate + Orthophosphate (R00762, EC 3.1.3.11). Catalysed by fructose-1,6-bisphosphatase I: fbp (110384277).
L-2-Aminoadipate <=> 2-Oxoadipate. L-2-Aminoadipate + 2-Oxoglutarate <=> 2-Oxoadipate + L-Glutamate (R01939, EC 2.6.1.39). Catalysed by kynurenine/2-aminoadipate aminotransferase: 110378047.
2-Oxoadipate <=> Glutaryl-CoA. 2-Oxoadipate + CoA + NAD+ <=> Glutaryl-CoA + CO2 + NADH + H+ (R01933, EC 1.2.1.-). Catalysed by dihydrolipoyl dehydrogenase: DLDH; 2-oxoglutarate dehydrogenase E2 component (dihydrolipoamide succinyltransferase): 110380808, 110382131; 2-oxoadipate dehydrogenase E1 component: 110375316.
Glutaryl-CoA <=> Crotonoyl-CoA. Glutaryl-CoA + Electron-transferring flavoprotein <=> Crotonoyl-CoA + Reduced electron-transferring flavoprotein + CO2 (R02488, EC 1.3.8.6). Catalysed by glutaryl-CoA dehydrogenase: 110374786.
L-2-Aminoadipate 6-semialdehyde <=> N6-(L-1,3-Dicarboxypropyl)-L-lysine. N6-(L-1,3-Dicarboxypropyl)-L-lysine + NAD+ + H2O <=> L-Glutamate + L-2-Aminoadipate 6-semialdehyde + NADH + H+ (R02313, EC 1.5.1.9). Catalysed by alpha-aminoadipic semialdehyde synthase: LKRSDH (110384393).
N6-(L-1,3-Dicarboxypropyl)-L-lysine <=> L-Lysine. N6-(L-1,3-Dicarboxypropyl)-L-lysine + NADP+ + H2O <=> L-Lysine + 2-Oxoglutarate + NADPH + H+ (R00716, EC 1.5.1.8). Catalysed by alpha-aminoadipic semialdehyde synthase: LKRSDH.
L-2-Aminoadipate <=> L-2-Aminoadipate 6-semialdehyde. L-2-Aminoadipate 6-semialdehyde + NAD+ + H2O <=> L-2-Aminoadipate + NADH + H+ (R03102, EC 1.2.1.31). Catalysed by aldehyde dehydrogenase family 7 member A1: Aldh7A1.
L-2-Aminoadipate <=> L-2-Aminoadipate 6-semialdehyde. L-2-Aminoadipate 6-semialdehyde + NADP+ + H2O <=> L-2-Aminoadipate + NADPH + H+ (R03103, EC 1.2.1.31). Catalysed by aldehyde dehydrogenase family 7 member A1: Aldh7A1.
Cephalosporin C <=> (7R)-7-(5-Carboxy-5-oxopentanoyl)aminocephalosporinate. Cephalosporin C + H2O + Oxygen <=> (7R)-7-(5-Carboxy-5-oxopentanoyl)aminocephalosporinate + Ammonia + Hydrogen peroxide (R07400, EC 1.4.3.3). Catalysed by D-amino-acid oxidase: Daao2 (110378852).
S-Adenosyl-L-methionine <=> S-Adenosylmethioninamine. S-Adenosyl-L-methionine + H+ <=> S-Adenosylmethioninamine + CO2 (R00178, EC 4.1.1.50). Catalysed by S-adenosylmethionine decarboxylase: SamDC (110383424).
L-Arginine <=> Urea + L-Ornithine. L-Arginine + H2O <=> L-Ornithine + Urea (R00551, EC 3.5.3.1). Catalysed by arginase: arg (110370372).
(S)-Malate <=> Fumarate. (S)-Malate <=> Fumarate + H2O (R01082, EC 4.2.1.2). Catalysed by fumarate hydratase, class II: 110369840, 110369841.
D-Glucose 1-phosphate <=> alpha-D-Glucose 6-phosphate (R00959, EC 5.4.2.2). Catalysed by phosphoglucomutase: Pgm1 (110381432); phosphoglucomutase / phosphopentomutase: Pgm2a (110379133).
alpha-D-Glucose 6-phosphate <=> beta-D-Glucose 6-phosphate (R02739, EC 5.1.3.15, 5.3.1.9). Catalysed by glucose-6-phosphate 1-epimerase: 110372909; glucose-6-phosphate isomerase: Pgi (110383073).
beta-D-Glucose 6-phosphate <=> D-Glucono-1,5-lactone 6-phosphate. beta-D-Glucose 6-phosphate + NADP+ <=> D-Glucono-1,5-lactone 6-phosphate + NADPH + H+ (R02736, EC 1.1.1.363, 1.1.1.49). Catalysed by glucose-6-phosphate 1-dehydrogenase: Zw (110371031).
6-Phospho-D-gluconate <=> D-Ribulose 5-phosphate. 6-Phospho-D-gluconate + NADP+ <=> D-Ribulose 5-phosphate + CO2 + NADPH + H+ (R01528, EC 1.1.1.44). Catalysed by 6-phosphogluconate dehydrogenase: Pgd (110382514).
6-Phospho-D-gluconate <=> D-Ribulose 5-phosphate. 6-Phospho-D-gluconate + NAD+ <=> D-Ribulose 5-phosphate + CO2 + NADH + H+ (R10221, EC 1.1.1.343). Catalysed by 6-phosphogluconate dehydrogenase: Pgd.
beta-D-Glucose 6-phosphate <=> D-Glucono-1,5-lactone 6-phosphate. beta-D-Glucose 6-phosphate + NAD+ <=> D-Glucono-1,5-lactone 6-phosphate + NADH + H+ (R10907, EC 1.1.1.363). Catalysed by glucose-6-phosphate 1-dehydrogenase: Zw.
alpha-D-Glucose 6-phosphate <=> beta-D-Fructose 6-phosphate (R02740, EC 5.3.1.9). Catalysed by glucose-6-phosphate isomerase: Pgi.
alpha-D-Glucose 6-phosphate <=> D-Fructose 6-phosphate (R13199, EC 5.3.1.9). Catalysed by glucose-6-phosphate isomerase: Pgi.
D-Glucose 1-phosphate <=> D-Glucose 6-phosphate (R08639, EC 5.4.2.2). Catalysed by phosphoglucomutase: Pgm1.
D-Glucose 6-phosphate <=> D-Glucose. ATP + D-Glucose <=> ADP + D-Glucose 6-phosphate (R00299, EC 2.7.1.1). Catalysed by hexokinase: Hex-A (110381271), 110382227.
D-Glucono-1,5-lactone <=> D-Gluconic acid. D-Glucono-1,5-lactone + H2O <=> D-Gluconic acid (R01519, EC 3.1.1.17). Catalysed by gluconolactonase: 110377194, 110377219.
D-Glucose 6-phosphate <=> D-Glucose. D-Glucose 6-phosphate + H2O <=> D-Glucose + Orthophosphate (R00303, EC 3.1.3.9). Catalysed by glucose-6-phosphatase: G6P (110373763).
D-Glucose 6-phosphate <=> D-Fructose 6-phosphate (R00771, EC 5.3.1.9). Catalysed by glucose-6-phosphate isomerase: Pgi.
D-Glucose 6-phosphate <=> 1D-myo-Inositol 3-phosphate (R07324, EC 5.5.1.4). Catalysed by myo-inositol-1-phosphate synthase: Inos (110376708).
1D-myo-Inositol 3-phosphate <=> myo-Inositol. 1D-myo-Inositol 3-phosphate + H2O <=> myo-Inositol + Orthophosphate (R01187, EC 3.1.3.25). Catalysed by myo-inositol-1(or 4)-monophosphatase: 110378039.
myo-Inositol <=> 2,4,6/3,5-Pentahydroxycyclohexanone. myo-Inositol + NAD+ <=> 2,4,6/3,5-Pentahydroxycyclohexanone + NADH + H+ (R01183, EC 1.1.1.18). Catalysed by myo-inositol 2-dehydrogenase / D-chiro-inositol 1-dehydrogenase: 110372336.
Starch <=> D-Glucose 1-phosphate. Starch + Orthophosphate <=> Amylose + D-Glucose 1-phosphate (R02111, EC 2.4.1.1). Catalysed by glycogen phosphorylase: Glyp (110376152); glycogen debranching enzyme: 110377945.
Starch <=> Maltose + Dextrin. Starch <=> Dextrin + Maltose (R02112, EC 3.2.1.1). Catalysed by alpha-amylase: 110374724.
Maltodextrin <=> Maltose. Maltodextrin + H2O <=> Maltose (R11262, EC 3.2.1.1). Catalysed by alpha-amylase: 110374724.
alpha,alpha-Trehalose <=> D-Glucose. alpha,alpha-Trehalose + H2O <=> 2 D-Glucose (R00010, EC 3.2.1.28). Catalysed by alpha,alpha-trehalase: Treh-2 (110379944).
Succinate <=> Succinyl-CoA. GTP + Succinate + CoA <=> GDP + Orthophosphate + Succinyl-CoA (R00432, EC 6.2.1.4). Catalysed by succinyl-CoA synthetase alpha subunit: 110374506, 110377215.
Succinate <=> Succinyl-CoA. ITP + Succinate + CoA <=> IDP + Orthophosphate + Succinyl-CoA (R00727, EC 6.2.1.4). Catalysed by succinyl-CoA synthetase alpha subunit: 110374506, 110377215.
Succinate <=> Fumarate. Quinone + Succinate <=> Hydroquinone + Fumarate (R02164, EC 1.3.5.1). Catalysed by succinate dehydrogenase (ubiquinone) flavoprotein subunit: SdhA (110375409), 110379984; succinate dehydrogenase (ubiquinone) cytochrome b560 subunit: 110373364; succinate dehydrogenase (ubiquinone) membrane anchor subunit: SdhD (110379246).
L-Threonine <=> Glycine. L-Threonine <=> Glycine + Acetaldehyde (R00751, EC 4.1.2.48). Catalysed by threonine aldolase: 110378905.
Fe-coproporphyrin III <=> Coproporphyrin III. Fe-coproporphyrin III + 2 H+ <=> Coproporphyrin III + Fe2+ (R11329, EC 4.99.1.9). Catalysed by protoporphyrin/coproporphyrin ferrochelatase: Fech.
Aminofructose 6-phosphate <=> Iminoerythrose 4-phosphate. Aminofructose 6-phosphate + D-Ribose 5-phosphate <=> Iminoerythrose 4-phosphate + Sedoheptulose 7-phosphate (R06590, EC 2.2.1.1). Catalysed by transketolase: 110378664.
AMP <=> ADP. ATP + AMP <=> 2 ADP (R00127, EC 2.7.4.3). Catalysed by adenylate kinase: Ak6 (110372897); adenylate/nucleoside-diphosphate kinase: 110371524.
IMP <=> 1-(5'-Phosphoribosyl)-5-formamido-4-imidazolecarboxamide. IMP + H2O <=> 1-(5'-Phosphoribosyl)-5-formamido-4-imidazolecarboxamide (R01127, EC 3.5.4.10). Catalysed by phosphoribosylaminoimidazolecarboxamide formyltransferase / IMP cyclohydrolase: 110375108.
IMP <=> Xanthosine 5'-phosphate. IMP + NAD+ + H2O <=> Xanthosine 5'-phosphate + NADH + H+ (R01130, EC 1.1.1.205). Catalysed by IMP dehydrogenase: ras (110374419).
AMP <=> ADP. Nucleoside triphosphate + AMP <=> NDP + ADP (R00333, EC 2.7.4.10). Catalysed by nucleoside-triphosphate--adenylate kinase: Ak3 (110371419).
L-Asparagine <=> L-Aspartate. L-Asparagine + H2O <=> L-Aspartate + Ammonia (R00485, EC 3.5.1.1). Catalysed by L-asparaginase / beta-aspartyl-peptidase: 110375785.
Sulfate <=> Adenylyl sulfate. ATP + Sulfate <=> Diphosphate + Adenylyl sulfate (R00529, EC 2.7.7.4). Catalysed by 3'-phosphoadenosine 5'-phosphosulfate synthase: Papss (110374832).
L-Asparagine <=> L-Aspartate. ATP + L-Aspartate + L-Glutamine + H2O <=> AMP + Diphosphate + L-Asparagine + L-Glutamate (R00578, EC 6.3.5.4). Catalysed by asparagine synthase (glutamine-hydrolysing): AsnS (110370461).
N-Acetylornithine <=> L-Ornithine. N-Acetylornithine + H2O <=> Acetate + L-Ornithine (R00669, EC 3.5.1.14). Catalysed by aminoacylase: 110370673, 110370749, 110374988, 110376077, 110384378.
(S)-Lactate <=> Pyruvate. (S)-Lactate + NAD+ <=> Pyruvate + NADH + H+ (R00703, EC 1.1.1.27). Catalysed by L-lactate dehydrogenase: 110372434, 110372435.
Ethanol <=> Acetaldehyde. Ethanol + NADP+ <=> Acetaldehyde + NADPH + H+ (R00746, EC 1.1.1.2). Catalysed by alcohol dehydrogenase (NADP+): 110378598, 110378600.
Ethanol <=> Acetaldehyde. Ethanol + NAD+ <=> Acetaldehyde + NADH + H+ (R00754, EC 1.1.1.1). Catalysed by S-(hydroxymethyl)glutathione dehydrogenase / alcohol dehydrogenase: Fdh (110375565).
5-Phosphoribosylamine <=> 5-Phospho-alpha-D-ribose 1-diphosphate. 5-Phosphoribosylamine + Diphosphate + L-Glutamate <=> L-Glutamine + 5-Phospho-alpha-D-ribose 1-diphosphate + H2O (R01072, EC 2.4.2.14). Catalysed by amidophosphoribosyltransferase: 126054918.
L-Leucine <=> 4-Methyl-2-oxopentanoate. L-Leucine + 2-Oxoglutarate <=> 4-Methyl-2-oxopentanoate + L-Glutamate (R01090, EC 2.6.1.42). Catalysed by branched-chain amino acid aminotransferase: Bcat.
Butanoyl-CoA <=> Crotonoyl-CoA. Butanoyl-CoA + FAD <=> FADH2 + Crotonoyl-CoA (R01175, EC 1.3.8.1, 1.3.8.7). Catalysed by butyryl-CoA dehydrogenase: Arc42 (110370948); acyl-CoA dehydrogenase: Mcad (110373858); short-chain 2-methylacyl-CoA dehydrogenase: Acade (110372345).
beta-D-Glucose <=> beta-D-Glucose 6-phosphate. ATP + beta-D-Glucose <=> ADP + beta-D-Glucose 6-phosphate (R01600, EC 2.7.1.1). Catalysed by hexokinase: Hex-A, 110382227.
beta-D-Glucose <=> beta-D-Glucose 6-phosphate. beta-D-Glucose + ADP <=> beta-D-Glucose 6-phosphate + AMP (R09086, EC 2.7.1.147). Catalysed by ADP-dependent glucokinase: 110372149.
alpha-D-Glucose <=> alpha-D-Glucose 6-phosphate. ATP + alpha-D-Glucose <=> ADP + alpha-D-Glucose 6-phosphate (R01786, EC 2.7.1.1). Catalysed by hexokinase: Hex-A, 110382227.
(S)-3-Hydroxybutanoyl-CoA <=> Acetoacetyl-CoA. (S)-3-Hydroxybutanoyl-CoA + NAD+ <=> Acetoacetyl-CoA + NADH + H+ (R01975, EC 1.1.1.35). Catalysed by 3-hydroxyacyl-CoA dehydrogenase: 3HCD (110380255), 110380259.
2-Hexaprenyl-3-methyl-5-hydroxy-6-methoxy-1,4-benzoquinone <=> Ubiquinone-6. 2-Hexaprenyl-3-methyl-5-hydroxy-6-methoxy-1,4-benzoquinone + S-Adenosyl-L-methionine <=> Ubiquinone-6 + S-Adenosyl-L-homocysteine (R02175, EC 2.1.1.64). Catalysed by polyprenyldihydroxybenzoate methyltransferase / 3-demethylubiquinol 3-O-methyltransferase: Coq3.
Bilirubin <=> Bilirubin beta-diglucuronide. 2 UDP-glucuronate + Bilirubin <=> 2 UDP + Bilirubin beta-diglucuronide (R02389, EC 2.4.1.17). Catalysed by glucuronosyltransferase: Ugt2 (110373493), UGT39B1 (110374776), 110376829, 110378150, 110380822, 110381618, 110382664, 110382749, 110382752, 110382754, 110382758, 110382762, 110384370, UGT43B1 (110384501), 126055421, 135116581.
Bilirubin beta-diglucuronide <=> D-Urobilinogen. Bilirubin beta-diglucuronide + 2 H2O + 3 Reduced acceptor <=> D-Urobilinogen + 2 D-Glucuronate + 3 Acceptor (R04979, EC 3.2.1.31). Catalysed by beta-glucuronidase: 110372780.
Bilirubin <=> Biliverdin. Bilirubin + NAD+ <=> Biliverdin + NADH + H+ (R02391, EC 1.3.1.24). Catalysed by biliverdin reductase / flavin reductase: 110382146.
Bilirubin <=> Biliverdin. Bilirubin + NADP+ <=> Biliverdin + NADPH + H+ (R02393, EC 1.3.1.24). Catalysed by biliverdin reductase / flavin reductase: 110382146.
(S)-3-Hydroxybutanoyl-CoA <=> Crotonoyl-CoA. (S)-3-Hydroxybutanoyl-CoA <=> Crotonoyl-CoA + H2O (R03026, EC 4.2.1.17). Catalysed by enoyl-CoA hydratase: 110377936, 135116606; enoyl-CoA hydratase / long-chain 3-hydroxyacyl-CoA dehydrogenase: Mtpalpha (110371935).
(S)-2-Methylbutanoyl-CoA <=> 2-Methylbut-2-enoyl-CoA. (S)-2-Methylbutanoyl-CoA + Acceptor <=> 2-Methylbut-2-enoyl-CoA + Reduced acceptor (R03172, EC 1.3.8.1, 1.3.8.5, 1.3.8.7). Catalysed by butyryl-CoA dehydrogenase: Arc42; acyl-CoA dehydrogenase: Mcad; short-chain 2-methylacyl-CoA dehydrogenase: Acade.
Links (S)-2-Methylbutanoyl-CoA and CoA. (S)-2-Methylbutanoyl-CoA + Enzyme N6-(dihydrolipoyl)lysine <=> CoA + [Dihydrolipoyllysine-residue (2-methylpropanoyl)transferase] S-(2-methylbutanoyl)dihydrolipoyllysine (R03174, EC 2.3.1.168). Catalysed by 2-oxoisovalerate dehydrogenase E2 component (dihydrolipoyl transacylase): Dbct (110384091).
(2E,6E)-Farnesol <=> 2-trans,6-trans-Farnesal. (2E,6E)-Farnesol + NADP+ <=> 2-trans,6-trans-Farnesal + NADPH + H+ (R03264, EC 1.1.1.216). Catalysed by NADP+-dependent farnesol dehydrogenase: 110372216.
5-Phosphoribosylamine <=> 5'-Phosphoribosylglycinamide. ATP + 5-Phosphoribosylamine + Glycine <=> ADP + Orthophosphate + 5'-Phosphoribosylglycinamide (R04144, EC 6.3.4.13). Catalysed by phosphoribosylamine--glycine ligase / phosphoribosylglycinamide formyltransferase / phosphoribosylformylglycinamidine cyclo-ligase: Gart (110379208).
5'-Phosphoribosylglycinamide <=> 5'-Phosphoribosyl-N-formylglycinamide. 10-Formyltetrahydrofolate + 5'-Phosphoribosylglycinamide <=> Tetrahydrofolate + 5'-Phosphoribosyl-N-formylglycinamide (R04325, EC 2.1.2.2). Catalysed by phosphoribosylamine--glycine ligase / phosphoribosylglycinamide formyltransferase / phosphoribosylformylglycinamidine cyclo-ligase: Gart.
5'-Phosphoribosyl-N-formylglycinamide <=> 2-(Formamido)-N1-(5'-phosphoribosyl)acetamidine. ATP + 5'-Phosphoribosyl-N-formylglycinamide + L-Glutamine + H2O <=> ADP + Orthophosphate + 2-(Formamido)-N1-(5'-phosphoribosyl)acetamidine + L-Glutamate (R04463, EC 6.3.5.3). Catalysed by phosphoribosylformylglycinamidine synthase: Pfas (110378974).
2-(Formamido)-N1-(5'-phosphoribosyl)acetamidine <=> Aminoimidazole ribotide. ATP + 2-(Formamido)-N1-(5'-phosphoribosyl)acetamidine <=> ADP + Orthophosphate + Aminoimidazole ribotide (R04208, EC 6.3.3.1). Catalysed by phosphoribosylamine--glycine ligase / phosphoribosylglycinamide formyltransferase / phosphoribosylformylglycinamidine cyclo-ligase: Gart.
1-(5-Phospho-D-ribosyl)-5-amino-4-imidazolecarboxylate <=> Aminoimidazole ribotide. 1-(5-Phospho-D-ribosyl)-5-amino-4-imidazolecarboxylate <=> Aminoimidazole ribotide + CO2 (R04209, EC 4.1.1.21). Catalysed by phosphoribosylaminoimidazole carboxylase / phosphoribosylaminoimidazole-succinocarboxamide synthase: Paics (126055027).
1-(5-Phospho-D-ribosyl)-5-amino-4-imidazolecarboxylate <=> 1-(5'-Phosphoribosyl)-5-amino-4-(N-succinocarboxamide)-imidazole. ATP + 1-(5-Phospho-D-ribosyl)-5-amino-4-imidazolecarboxylate + L-Aspartate <=> ADP + Orthophosphate + 1-(5'-Phosphoribosyl)-5-amino-4-(N-succinocarboxamide)-imidazole (R04591, EC 6.3.2.6). Catalysed by phosphoribosylaminoimidazole carboxylase / phosphoribosylaminoimidazole-succinocarboxamide synthase: Paics.
1-(5'-Phosphoribosyl)-5-amino-4-(N-succinocarboxamide)-imidazole <=> 1-(5'-Phosphoribosyl)-5-amino-4-imidazolecarboxamide. 1-(5'-Phosphoribosyl)-5-amino-4-(N-succinocarboxamide)-imidazole <=> Fumarate + 1-(5'-Phosphoribosyl)-5-amino-4-imidazolecarboxamide (R04559, EC 4.3.2.2). Catalysed by adenylosuccinate lyase: Adsl (110372045).
1-(5'-Phosphoribosyl)-5-amino-4-imidazolecarboxamide <=> 1-(5'-Phosphoribosyl)-5-formamido-4-imidazolecarboxamide. 10-Formyltetrahydrofolate + 1-(5'-Phosphoribosyl)-5-amino-4-imidazolecarboxamide <=> Tetrahydrofolate + 1-(5'-Phosphoribosyl)-5-formamido-4-imidazolecarboxamide (R04560, EC 2.1.2.3). Catalysed by phosphoribosylaminoimidazolecarboxamide formyltransferase / IMP cyclohydrolase: 110375108.
(2S,3S)-3-Hydroxy-2-methylbutanoyl-CoA <=> 2-Methylacetoacetyl-CoA. (2S,3S)-3-Hydroxy-2-methylbutanoyl-CoA + NAD+ <=> 2-Methylacetoacetyl-CoA + NADH + H+ (R04203, EC 1.1.1.178, 1.1.1.35). Catalysed by 3-hydroxyacyl-CoA dehydrogenase: 3HCD, 110380259; 3-hydroxyacyl-CoA dehydrogenase / 3-hydroxy-2-methylbutyryl-CoA dehydrogenase: scu (110373884).
(2S,3S)-3-Hydroxy-2-methylbutanoyl-CoA <=> 2-Methylbut-2-enoyl-CoA. (2S,3S)-3-Hydroxy-2-methylbutanoyl-CoA <=> 2-Methylbut-2-enoyl-CoA + H2O (R04204, EC 4.2.1.17). Catalysed by enoyl-CoA hydratase: 110377936, 135116606; enoyl-CoA hydratase / long-chain 3-hydroxyacyl-CoA dehydrogenase: Mtpalpha.
alpha-D-Glucose <=> alpha-D-Glucose 6-phosphate. alpha-D-Glucose + ADP <=> alpha-D-Glucose 6-phosphate + AMP (R09085, EC 2.7.1.147). Catalysed by ADP-dependent glucokinase: 110372149.
Very-long-chain (3R)-3-hydroxyacyl-CoA <=> Very-long-chain 3-oxoacyl-CoA. Very-long-chain (3R)-3-hydroxyacyl-CoA + NADP+ <=> Very-long-chain 3-oxoacyl-CoA + NADPH + H+ (R10826, EC 1.1.1.330). Catalysed by 17beta-estradiol 17-dehydrogenase / very-long-chain 3-oxoacyl-CoA reductase: spidey (110381068).
Very-long-chain trans-2,3-dehydroacyl-CoA <=> Very-long-chain acyl-CoA. Very-long-chain acyl-CoA + NADP+ <=> Very-long-chain trans-2,3-dehydroacyl-CoA + NADPH + H+ (R10828, EC 1.3.1.93). Catalysed by very-long-chain enoyl-CoA reductase: Sc2 (110375119).
UDP-glucose <=> D-Glucose 1-phosphate. UTP + D-Glucose 1-phosphate <=> Diphosphate + UDP-glucose (R00289, EC 2.7.7.9). Catalysed by UTP--glucose-1-phosphate uridylyltransferase: UGP (110376763).
UDP-glucose <=> Amylose. UDP-glucose + Amylose <=> UDP + Amylose (R00292, EC 2.4.1.11). Catalysed by glycogen synthase: GlyS (110382277).
D-Fructose <=> D-Fructose 6-phosphate. ATP + D-Fructose <=> ADP + D-Fructose 6-phosphate (R00760, EC 2.7.1.1). Catalysed by hexokinase: Hex-A, 110382227.
Sucrose <=> D-Fructose. Sucrose + H2O <=> D-Fructose + D-Glucose (R00801, EC 3.2.1.20). Catalysed by alpha-glucosidase: 110376984; lysosomal alpha-glucosidase: 110384254.
UDP-glucose <=> alpha,alpha'-Trehalose 6-phosphate. UDP-glucose + alpha-D-Glucose 6-phosphate <=> UDP + alpha,alpha'-Trehalose 6-phosphate (R02737, EC 2.4.1.15). Catalysed by trehalose 6-phosphate synthase/phosphatase: Tps1 (110384335).
alpha,alpha'-Trehalose 6-phosphate <=> alpha,alpha-Trehalose. alpha,alpha'-Trehalose 6-phosphate + H2O <=> alpha,alpha-Trehalose + Orthophosphate (R02778, EC 3.1.3.12). Catalysed by trehalose 6-phosphate synthase/phosphatase: Tps1.
(S)-3-Methyl-2-oxopentanoic acid + Enzyme N6-(lipoyl)lysine <=> [Dihydrolipoyllysine-residue (2-methylpropanoyl)transferase] S-(2-methylbutanoyl)dihydrolipoyllysine + CO2 (R04225, EC 1.2.4.4). Catalysed by 2-oxoisovalerate dehydrogenase E1 component subunit alpha: BckdhA (135117111); 2-oxoisovalerate dehydrogenase E1 component subunit beta: BckdhB (110378583).
Enzyme N6-(dihydrolipoyl)lysine + NAD+ <=> Enzyme N6-(lipoyl)lysine + NADH + H+ (R07618, EC 1.8.1.4). Catalysed by dihydrolipoyl dehydrogenase: DLDH.

## Other genes on the map
110375581: Golgi-resident PAP phosphatase [K15759; EC 3.1.3.7]

## Modules complete in this genome
C10-C20 isoprenoid biosynthesis, non-plant eukaryotes (M00367)
C5 isoprenoid biosynthesis, mevalonate pathway (M00095)
Heme biosynthesis, animals and fungi, glycine => heme (M00868)
